Gut microbiome atlas model msp_0521: Galactose metabolism
Organism: [Ruminococcaceae] bacterium CIM:MAG 1403 (metagenomic species pangenome msp_0521)
17 reactions.
The model file names no subsystems; reactions are grouped by the subsystem or pathway that their identifiers have in BiGG, VMH, KEGG or MetaCyc, so a group may be only a fragment of its pathway.

1. UDPglucose 4-epimerase (rxn00214), EC 5.1.3.2
   UDP-glucose <=> UDP-galactose  (cytosol)

2. UDPglucose:alpha-D-galactose-1-phosphate uridylyltransferase (rxn00701), EC 2.7.7.12
   UDP-glucose + D-Galactose 1-phosphate <=> UDP-galactose + Glucose-1-phosphate  (cytosol)

3. Galactosylglycerol galactohydrolase (rxn00819), EC 3.2.1.22
   H2O + Galactosylglycerol => Glycerol + Galactose  (cytosol)

4. ATP:D-galactose 1-phosphotransferase (rxn00808), EC 2.7.1.6
   ATP + Galactose => ADP + D-Galactose 1-phosphate  (cytosol)

5. 1-alpha-D-Galactosyl-myo-inositol galactohydrolase (rxn00890), EC 3.2.1.22
   H2O + Galactinol => Galactose + L-Inositol  (cytosol)

6. Epimelibiose galactohydrolase (rxn00977), EC 3.2.1.22
   H2O + Epimelibiose => Galactose + D-Mannose  (cytosol)

7. Melibiitol galactohydrolase (rxn02093), EC 3.2.1.22
   H2O + Melibiitol => Galactose + Sorbitol  (cytosol)

8. ATP:D-tagatose-6-phosphate 1-phosphotransferase (rxn02314), EC 2.7.1.11, 2.7.1.144, 2.7.1.145, 2.7.1.56
   ATP + D-Tagatose 6-phosphate => ADP + D-Tagatose 1,6-biphosphate  (cytosol)

9. D-Tagatose 1,6-bisphosphate triosephosphate lyase (rxn00787), EC 4.1.2.40
   D-Tagatose 1,6-biphosphate <=> Glycerone-phosphate + Glyceraldehyde3-phosphate  (cytosol)

10. ITP:D-Tagatose 6-phosphate 1-phosphotransferase (rxn02317), EC 2.7.1.11
   ITP + D-Tagatose 6-phosphate <=> IDP + D-Tagatose 1,6-biphosphate  (cytosol)

11. CTP:D-Tagatose 6-phosphate 1-phosphotransferase (rxn02315), EC 2.7.1.11
   CTP + D-Tagatose 6-phosphate => CDP + D-Tagatose 1,6-biphosphate  (cytosol)

12. UTP:D-Tagatose 6-phosphate 1-phosphotransferase (rxn02316), EC 2.7.1.11
   UTP + D-Tagatose 6-phosphate => UDP + D-Tagatose 1,6-biphosphate  (cytosol)

13. a-galactosidase (stachyose) (rxn02596), EC 3.2.1.22
   H2O + Stachyose => Galactose + Melitose  (cytosol)

14. Raffinose galactohydrolase (rxn00818), EC 3.2.1.22
   H2O + Melitose => Sucrose + Galactose  (cytosol)

15. alpha-D-Glucoside glucohydrolase (rxn00575), EC 3.2.1.20, 3.2.1.26, 3.2.1.48
   H2O + Sucrose => D-Glucose + D-Fructose  (cytosol)

16. rxn03838, EC 3.2.1.22
   H2O + Manninotriose => Galactose + Melibiose  (cytosol)

17. alpha-D-Glucoside glucohydrolase (rxn00817), EC 3.2.1.20, 3.2.1.22
   H2O + Melibiose => D-Glucose + Galactose  (cytosol)